Riboflavin metabolism in an organism or community that the file does not name
Subsystem of SRR9206150.asm1 (Gibbons-Lab/2021_microbiome_course_data), a genome-scale metabolic model of an organism or community that the file does not name. It holds 3 reactions and 4 genes.
The model file names no subsystems; reactions are grouped by the subsystem or pathway that their identifiers have in BiGG, VMH, KEGG or MetaCyc, so a group may be only a fragment of its pathway.

- FMN C17H19N4O9P + H2O → Phosphate + Riboflavin C17H20N4O6 in the cytosol. Acid phosphatase (FMN) (EC 3.1.3.102, 3.1.3.2), encoded by k141_100_7 or k141_32_13. Rhea 35587, 35588; KEGG R00548; MetaNetX MNXR95393.
- GTP + 3 H2O → 2 5 Diamino 6 hydroxy 4 5 phosphoribosylamino pyrimidine + Formate + 2 H+ + Diphosphate in the cytosol. GTP cyclohydrolase II, encoded by k141_33_10. MetaNetX MNXR100454.
- 2 5 Diamino 6 hydroxy 4 5 phosphoribosylamino pyrimidine + H2O + H+ → 5-Amino-6-(5'-phosphoribosylamino)uracil + Ammonium in the cytosol. Diaminohydroxyphosphoribosylaminopyrimidine deaminase, encoded by k141_103_24. MetaNetX MNXR97430.

Genes: k141_100_7, k141_32_13, k141_103_24, k141_33_10